One subsystem of Generic genome-scale metabolic model of Homo sapiens (saracardoso/Metabolic_Models), a genome-scale metabolic model of Homo sapiens: 94 reactions and 109 genes.

reaction | equation | compartment | EC | gene rule | PMID
HMR_0448 | ATP + glycerol => ADP + H+ + sn-glycerol-3-phosphate | mitochondria | 2.7.1.30 | GK5 or GK2 or GK or GK3 | 6316940
HMR_0579 | sn-glycerol-3-phosphate + acyl-CoA pool => CoA + 1-acylglycerol-3P pool | mitochondria | 2.3.1.15 | GPAM or GPAT3 or GPAT4 or GPAT2 | 12573444, 17170135, 17389595
HMR_0580 | 1-acylglycerol-3P pool + acyl-CoA pool => CoA + phosphatidate-CL pool | mitochondria | 2.3.1.51 | ABHD5 or AGPAT4 or MBOAT2 or AGPAT5 or AGPAT3 or AGPAT2 or MBOAT1 or LCLAT1 or AGPAT1 | 16620771
HMR_0581 | CTP + H+ + phosphatidate-CL pool => CDP-diacylglycerol-CL pool + PPi | mitochondria | 2.7.7.41 | CDS2 or CDS1 | 1330695, 9115637
CDP-Diacylglycerol-Glycerol-3-Phosphate 3-Phosphatidyltransferase | CDP-diacylglycerol-CL pool + sn-glycerol-3-phosphate => CMP + H+ + PGP-CL pool | mitochondria | 2.7.8.5 | PGS1 | 10799718, 12531542, 566612
HMR_0584 | H2O + PGP-CL pool => PG-CL pool + Pi | mitochondria | 3.1.3.27 | - | 10799718, 12531542, 566612
CDP-Diacylglycerol:Phosphatidylglycerol 3-Phosphatidyltransferase | CDP-diacylglycerol-CL pool + PG-CL pool => CL pool + CMP + H+ | mitochondria | 2.7.8.- | CRLS1 | 10799718, 12531542, 1550861, 566612, 7833797
HMR_0481 | DHAP + H+ + NADH => NAD+ + sn-glycerol-3-phosphate | peroxisome | 1.1.1.8 | GPD1L or GPD1 | 17045662, 7772607
HMR_0589 | 1-acylglycerol-3P pool + acyl-CoA pool => CoA + phosphatidate-LD-PC pool | cytosol | 2.3.1.51 | ABHD5 or AGPAT4 or MBOAT2 or AGPAT5 or AGPAT3 or AGPAT2 or MBOAT1 or LCLAT1 or AGPAT1 | 16620771
Phosphatidate Phosphatase | H2O + phosphatidate-LD-PC pool => 1,2-diacylglycerol-LD-PC pool + Pi | cytosol | 3.1.3.4 | PLPP1 or LPIN2 or PLPPR2 or PLPPR4 or PLPPR3 or LPIN3 or LPIN1 or PLPP2 or PLPP5 or PLPP3 or PLPP4 | 8403799, 9370313
Diacylglycerol Cholinephosphotransferase | 1,2-diacylglycerol-LD-PC pool + CDP-choline => CMP + H+ + PC-LD pool | cytosol | 2.7.8.2 | CHPT1 or CEPT1 | 3029085, 6295501
HMR_0623 | PC-LD pool + serine => choline + PS-LD pool | cytosol | 2.7.8.29 | PTDSS1 | 10718344, 10600531
HMR_0636 | ATP + choline => ADP + H+ + phosphocholine | cytosol | 2.7.1.32 | CHKB or CHKA | 11964179, 1618328, 199433, 9370318
HMR_0638 | CTP + H+ + phosphocholine => CDP-choline + PPi | cytosol | 2.7.7.15 | PCYT1B or PCYT1A | 10480912, 2557076, 8385107, 9593753
HMR_0468 | 1,2-diacylglycerol-bile-PC pool + CDP-choline => bile-PC pool + CMP + H+ | cytosol | 2.7.8.2 | CHPT1 or CEPT1 | 3029085, 6295501
HMR_8424 | H2O + phosphocholine => choline + Pi | cytosol | 3.1.3.75 | PHOSPHO1 | -
HMR_0640 | acetyl-CoA + choline => acetylcholine + CoA | cytosol | 2.3.1.6 | CHAT | -
Acetylcholinesterase | acetylcholine + H2O => acetate + choline + H+ | cytosol | 3.1.1.7, 3.1.1.8 | ACHE or BCHE | -
HMR_0627 | H+ + PS-LD pool => CO2 + PE-LD pool | cytosol | 4.1.1.65 | PISD | -
HMR_0622 | PE-LD pool + serine => ethanolamine + PS-LD pool | cytosol | 2.7.8.29 | PTDSS2 | 15052332
HMR_0647 | ethanolamine => acetaldehyde + H+ + NH3 | cytosol | 4.3.1.7 | - | -
HMR_0648 | ATP + ethanolamine => ADP + ethanolamine-phosphate + H+ | cytosol | 2.7.1.82 | CHKB or CHKA or ETNK1 or ETNK2 | 216713, 9370318
HMR_0649 | ethanolamine-phosphate + H2O => ethanolamine + Pi | cytosol | 3.1.3.75 | PHOSPHO1 | 14983068
HMR_0651 | CTP + ethanolamine-phosphate + H+ => CDP-ethanolamine + PPi | cytosol | 2.7.7.14 | PCYT2 | 8385107
Ethanolaminephosphotransferase | 1,2-diacylglycerol-LD-PE pool + CDP-ethanolamine => CMP + H+ + PE-LD pool | cytosol | 2.7.8.1 | CEPT1 or SELENOI | 17132865
Phospholipase D | H2O + PE-LD pool => ethanolamine + H+ + phosphatidate-LD-PE pool | cytosol | 3.1.4.4 | PLD1 or PLD3 or PLD2 or PLD4 | 1869526
Phosphatidate Phosphatase | H2O + phosphatidate-LD-PE pool => 1,2-diacylglycerol-LD-PE pool + Pi | cytosol | 3.1.3.4 | PLPP1 or LPIN2 or PLPPR2 or PLPPR4 or PLPPR3 or LPIN3 or LPIN1 or PLPP2 or PLPP5 or PLPP3 or PLPP4 | 8403799, 9370313
HMR_0643 | H2O + PE-LD pool => 1-acyl-PE pool + H+ + fatty acid pool | cytosol | 3.1.1.4 | PLA2G10 or PLA2G3 or PLA2G4C or PLA2G4A or PLA2G2D or PLA2G12A or PLA2G5 or PLA2G12B or PLA2G2F or PLA2G4D or PLB1 or PLA2G4F or JMJD7-PLA2G4B or PLA2G1B or PLAAT3 or PLA2G6 or PLA2G2C or PLA2G4E or PLA2G2A or PLA2G2E or PLA2G4B | -
HMR_0644 | 1-acyl-PE pool + acyl-CoA pool => CoA + PE-LD pool | cytosol | 2.3.1.23 | LPCAT2 or LPCAT3 or LPCAT1 or LPCAT4 | -
S-Adenosyl-L-Methionine:Phosphatidylethanolamine N-Methyltransferase | PE-LD pool + SAM => H+ + PE-NME-LD pool + SAH | cytosol | 2.1.1.17 | PEMT | -
S-Adenosyl-L-Methionine:Phosphatidyl-N-Methylethanolamine N-Methyltransferase | PE-NME-LD pool + SAM => H+ + PPE-NME2-LD pool + SAH | cytosol | 2.1.1.17 | PEMT | 12431977
S-Adenosyl-L-Methionine:Phosphatidyl-N-Dimethylethanolamine N-Methyltransferase | PPE-NME2-LD pool + SAM => H+ + PC-LD pool + SAH | cytosol | 2.1.1.17 | PEMT | 12431977
Phospholipase D | H2O + PC-LD pool => choline + H+ + phosphatidate-LD-PC pool | cytosol | 3.1.4.4 | PLD1 or PLD3 or PLD2 or PLD4 or PLD6 | 10425394, 10818442, 1869526
HMR_0630 | H2O + PC-LD pool => 2-lysolecithin pool + H+ + fatty acid pool | cytosol | 3.1.1.4 | PLA2G10 or PLA2G3 or PLA2G4C or PLA2G4A or PLA2G2D or PLA2G12A or PLA2G5 or PLA2G12B or PLA2G2F or PLA2G4D or PLB1 or PLA2G4F or JMJD7-PLA2G4B or PLA2G1B or PLAAT3 or PLA2G6 or PLA2G2C or PLA2G4E or PLA2G2A or PLA2G2E or PLA2G4B | 11275266, 14744027, 7356635
HMR_0632 | 2-lysolecithin pool + acyl-CoA pool => CoA + PC-LD pool | cytosol | 2.3.1.23 | LPCAT2 or LPCAT3 or LPCAT1 or LPCAT4 | -
Phosphatidylcholine:Sterol O-Acyltransferase | cholesterol + PC-LD pool => 2-lysolecithin pool + cholesterol-ester pool | cytosol | 2.3.1.43 | LCAT | 4335615, 4340992, 9829992
HMR_0633 | 2-lysolecithin pool + H2O => H+ + sn-glycerol-3-PC + fatty acid pool | cytosol | 3.1.1.5 | LYPLA2 or PNPLA6 or PLA2G15 or LGALS13 or CLC or PLA2G4A or LYPLA1 or PNPLA7 or PNPLA8 or PLB1 or ASPG or CLCF1 | -
HMR_0635 | H2O + sn-glycerol-3-PC => choline + H+ + sn-glycerol-3-phosphate | cytosol | 3.1.4.2 | GPCPD1 | -
HMR_0483 | sn-glycerol-3-phosphate [cytosol] + ubiquinone [mitochondria] => DHAP [cytosol] + ubiquinol [mitochondria] | several | 1.1.5.3 | GPD2 | 11955283, 2115809, 2923620, 3338458, 340460, 8401296, 8549872, 8579375, 9171333, 9244403, 9559543
HMR_0478 | DHAP + H+ + NADPH => NADP+ + sn-glycerol-3-phosphate | cytosol | 1.1.1.94 | GPD1 | 16460752
HMR_0482 | FAD + sn-glycerol-3-phosphate => DHAP + FADH2 | cytosol | 1.1.5.3 | GPD2 | -
HMR_0479 | DHAP + H+ + NADH => NAD+ + sn-glycerol-3-phosphate | cytosol | 1.1.1.8 | GPD1L or GPD1 | 17045662, 7772607
Phosphatidyl-CMP: Glycerophosphate Phosphatidyltransferase | sn-glycerol-3-phosphate + CDP-diacylglycerol-CL pool => CMP + H+ + PGP-CL pool | cytosol | 2.7.8.11 | PGS1 | 10799718
Phosphatidylglycerol Phosphate Phosphatase (Homo Sapiens) | H2O + PGP-CL pool => Pi + PG-CL pool | cytosol | 3.1.3.27 | PTPMT1 | 10799718
Cardiolipin Synthase (Homo Sapiens) | PG-CL pool + CDP-diacylglycerol-CL pool => CL pool + CMP + H+ | cytosol | 2.3.1.21 | CRLS1 | 10799718
Sn-Glycero-3-Phosphocholine Cholinephosphohydrolase | H2O + sn-glycerol-3-PC => glycerol + H+ + phosphocholine | cytosol | 3.1.4.38 | ENPP6 | -
HMR_0450 | ATP + glycerol => ADP + H+ + sn-glycerol-3-phosphate | cytosol | 2.7.1.30 | GK5 or GK2 or GK or GK3 | 15845384, 6316940
Glycerophosphocholine Phosphodiesterase | H2O + sn-glycerol-3-PC => choline + H+ + Glycerol 2-Phosphate | cytosol | 3.1.4.2 | GPCPD1 | 182119, 3829393
HMR_7597 | alkyl-glycerone-3-phosphate + 2 H+ + NADPH + fatty acid pool => 2-acyl-1-alkyl-sn-glycero-3-phosphate + H2O + NADP+ | cytosol | - | - | -
HMR_0645 | 1-acyl-PE pool + H2O => H+ + sn-glycerol-3-PE + fatty acid pool | cytosol | 3.1.1.5 | LYPLA2 or PNPLA6 or PLA2G15 or LGALS13 or CLC or PLA2G4A or LYPLA1 or PNPLA7 or PNPLA8 or PLB1 or ASPG or CLCF1 | -
HMR_0646 | H2O + sn-glycerol-3-PE => ethanolamine + H+ + sn-glycerol-3-phosphate | cytosol | 3.1.4.2 | GPCPD1 | -
HMR_0615 | 1,2-diacylglycerol-LD-PS pool + CDP-ethanolamine => CMP + H+ + PE-PS-LD pool | cytosol | 2.7.8.1 | CEPT1 or SELENOI | 17132865
HMR_0616 | CO2 + PE-PS-LD pool => H+ + PS-LD pool | cytosol | 4.1.1.65 | PISD | 15052332, 6859873, 9211308
HMR_0660 | H2O + PS-LD pool => H+ + phosphatidate-LD-PS pool + serine | cytosol | 3.1.4.4 | PLD1 or PLD3 or PLD2 or PLD4 | 11182251
HMR_0599 | H2O + phosphatidate-LD-PS pool => 1,2-diacylglycerol-LD-PS pool + Pi | cytosol | 3.1.3.4 | PLPP1 or LPIN2 or PLPPR2 or PLPPR4 or PLPPR3 or LPIN3 or LPIN1 or PLPP2 or PLPP5 or PLPP3 or PLPP4 | 8403799, 9370313
HMR_4627 | ethanolamine-phosphate + SAM => H+ + N-methylethanolamine-phosphate + SAH | cytosol | 2.1.1.103 | CYP27A1 | 2403362
HMR_4838 | N-methylethanolamine-phosphate + SAM => 2 H+ + phosphodimethylethanolamine + SAH | cytosol | 2.1.1.103 | CYP27A1 | 2403362
HMR_4839 | phosphodimethylethanolamine + SAM => phosphocholine + SAH | cytosol | 2.1.1.103 | CYP27A1 | 2403362
HMR_0590 | 1-acylglycerol-3P pool + acyl-CoA pool => CoA + phosphatidate-LD-PE pool | cytosol | 2.3.1.51 | ABHD5 or AGPAT4 or MBOAT2 or AGPAT5 or AGPAT3 or AGPAT2 or MBOAT1 or LCLAT1 or AGPAT1 | 16620771
HMR_0591 | 1-acylglycerol-3P pool + acyl-CoA pool => CoA + phosphatidate-LD-PS pool | cytosol | 2.3.1.51 | ABHD5 or AGPAT4 or MBOAT2 or AGPAT5 or AGPAT3 or AGPAT2 or MBOAT1 or LCLAT1 or AGPAT1 | 16620771
HMR_0592 | 1-acylglycerol-3P pool + acyl-CoA pool => CoA + phosphatidate-LD-PI pool | cytosol | 2.3.1.51 | ABHD5 or AGPAT4 or MBOAT2 or AGPAT5 or AGPAT3 or AGPAT2 or MBOAT1 or LCLAT1 or AGPAT1 | 16620771
HMR_0600 | H2O + phosphatidate-LD-PI pool => 1,2-diacylglycerol-LD-PI pool + Pi | cytosol | 3.1.3.4 | PLPP1 or LPIN2 or PLPPR2 or PLPPR4 or PLPPR3 or LPIN3 or LPIN1 or PLPP2 or PLPP5 or PLPP3 or PLPP4 | 8403799, 9370313
HMR_0607 | CDP-diacylglycerol-LD-PI pool + PPi <=> CTP + H+ + phosphatidate-LD-PI pool | cytosol | 2.7.7.41 | CDS2 or CDS1 | 1330695, 9370329
Phosphatidate Cytidylyltransferase | CTP + H+ + phosphatidate-LD-PI pool => CDP-diacylglycerol-LD-PI pool + PPi | cytosol | 2.7.7.41 | CDS2 or CDS1 | -
HMR_0610 | CDP-diacylglycerol-LD-PI pool + inositol => CMP + H+ + PI pool | cytosol | 2.7.8.11 | CDIPT | 9370331
1-Acylglycerol-3-Phosphate O-Acyltransferase | 1-acylglycerol-3P pool + acyl-CoA pool => CoA + phosphatidate-LD-SM pool | cytosol | 2.3.1.51 | ABHD5 or AGPAT4 or MBOAT2 or AGPAT5 or AGPAT3 or AGPAT2 or MBOAT1 or LCLAT1 or AGPAT1 | 16620771
Phosphatidate Phosphatase | H2O + phosphatidate-LD-SM pool => 1,2-diacylglycerol-LD-SM pool + Pi | cytosol | 3.1.3.4 | PLPP1 or LPIN2 or PLPPR2 or PLPPR4 or PLPPR3 or LPIN3 or LPIN1 or PLPP2 or PLPP5 or PLPP3 or PLPP4 | 8403799, 9370313
HMR_0594 | 1-acylglycerol-3P-bile-PC pool + acyl-CoA-bile-PC pool => CoA + phosphatidate-bile-PC pool | cytosol | 2.3.1.51 | ABHD5 or AGPAT4 or MBOAT2 or AGPAT5 or AGPAT3 or AGPAT2 or MBOAT1 or LCLAT1 or AGPAT1 | 16620771
HMR_0602 | H2O + phosphatidate-bile-PC pool => 1,2-diacylglycerol-bile-PC pool + Pi | cytosol | 3.1.3.4 | PLPP1 or LPIN2 or PLPPR2 or PLPPR4 or PLPPR3 or LPIN3 or LPIN1 or PLPP2 or PLPP5 or PLPP3 or PLPP4 | 15258914, 17463059
HMR_0613 | CDP-diacylglycerol-LD-PI pool + inositol => CMP + H+ + PI pool | endoplasmic reticulum | 2.7.8.11 | CDIPT | 9370331
HMR_7591 | NADP+ + 1-acylglycerol-3P pool <=> acylglycerone-phosphate + H+ + NADPH | cytosol | 1.1.1.2 | AKR1A1 | 7669785
HMR_7594 | acylglycerone-phosphate + Hydroxy Alkyl Chain => alkyl-glycerone-3-phosphate + H+ + fatty acid pool | peroxisome | 2.5.1.26 | AGPS | -
HMR_7612 | 2-acetyl-1-alkyl-sn-glycero-3-phosphocholine + H2O => 1-organyl-2-lyso-sn-glycero-3-phosphocholine + acetate + H+ | extracellular | 3.1.1.47 | PLA2G7 | -
ATP:Glycerone Phosphotransferase | ATP + glycerone => ADP + DHAP + H+ | extracellular | 2.7.1.29 | TKFC | -
HMR_8362 | acetylcholine + CoA <=> acetyl-CoA + choline | nucleus | 2.3.1.6 | CHAT | -
HMR_8421 | acetylcholine + H2O => acetate + choline + H+ | extracellular | 3.1.1.7, 3.1.1.8 | ACHE or BCHE | -
HMR_8519 | 2-acetyl-1-alkyl-sn-glycero-3-phosphocholine + H2O => 1-alkyl-2-lysoglycerol-3-phosphocholine + acetate + H+ | extracellular | 3.1.1.47 | PLA2G7 | -
HMR_8522 | 1-radyl-2-acyl-sn-glycero-3-phosphocholine + H2O => 1-alkyl-2-lysoglycerol-3-phosphocholine + H+ + fatty acid pool | cytosol | - | - | -
HMR_8521 | 1-alkyl-2-lysoglycerol-3-phosphocholine + acetyl-CoA => 2-acetyl-1-alkyl-sn-glycero-3-phosphocholine + CoA | cytosol | - | LPCAT2 or LPCAT1 or LPCAT4 | -
HMR_7611 | 2-acetyl-1-alkyl-sn-glycero-3-phosphocholine + H2O => 1-organyl-2-lyso-sn-glycero-3-phosphocholine + acetate + H+ | cytosol | 3.1.1.47 | PAFAH1B1 or PAFAH1B3 or PAFAH2 or ASPG or PAFAH1B2 | -
HMR_7613 | 1-organyl-2-lyso-sn-glycero-3-phosphocholine + acetyl-CoA => 2-acetyl-1-alkyl-sn-glycero-3-phosphocholine + CoA | cytosol | 2.3.1.67 | LPCAT2 or LPCAT1 | -
HMR_8518 | 2-acetyl-1-alkyl-sn-glycero-3-phosphocholine + H2O => 1-alkyl-2-lysoglycerol-3-phosphocholine + acetate + H+ | cytosol | 3.1.1.47 | PAFAH1B1 or PAFAH1B3 or PAFAH2 or ASPG or PAFAH1B2 | -
RE3378C | 1-alkyl-2-lysoglycerol-3-phosphocholine + H2O => choline + H+ + 1-Alkyl-Sn-Glycerol 3-Phosphate | cytosol | 1.14.14.1 | - | -
RE3039C | acetyl-CoA + 1-Alkyl-Sn-Glycerol 3-Phosphate <=> CoA + 1-Alkyl-2-Acetyl-Sn-Glycerol 3-Phosphate | cytosol | - | - | -
Alkylacetylglycerophosphatase | H2O + 1-Alkyl-2-Acetyl-Sn-Glycerol 3-Phosphate <=> 1-alkyl-2-acetyl-sn-glycerol + Pi | cytosol | 3.1.3.59 | - | 8786821
HMR_8523 | H2O + PC-LD pool => choline + H+ + phosphatidate-LD-PC pool | Golgi apparatus | 3.1.4.4 | PLD1 or PLD3 or PLD2 or PLD4 | -
Phosphatidate Cytidylyltransferase | CTP + H+ + phosphatidate-LD-PI pool => PPi + CDP-diacylglycerol-LD-PI pool | mitochondria | 2.7.7.41 | CDS2 or CDS1 | -
Diacylglycerol Phosphate Kinase (Homo Sapiens) | 1,2-diacylglycerol-LD-TAG pool + ATP <=> ADP + H+ + phosphatidate-LD-TAG pool | nucleus | 2.7.1.107 | DGKZ or DGKI | -
Phosphatidylethanolamine N-Methyltransferase | PE-LD pool + 3 SAM => 3 H+ + PC-LD pool + 3 SAH | endoplasmic reticulum | 2.1.1.17 | PEMT | 9989271
HMR_8525 | H2O + PC-LD pool => choline + H+ + phosphatidate-LD-PC pool | endoplasmic reticulum | 3.1.4.4 | PLD1 or PLD3 or PLD2 or PLD4 | -
Phosphatidylserine Decarboxylase | H+ + PS-LD pool => CO2 + PE-LD pool | mitochondria | 4.1.1.65 | PISD | 15052331, 9370338
Phosphatidylethanolamine N-Methyltransferase | PE-LD pool + 3 SAM => 3 H+ + 3 SAH + PC-LD pool | mitochondria | 2.1.1.17 | PEMT | 9989271
Choline Phosphatase | H2O + PC-LD pool => choline + H+ + phosphatidate-LD-PC pool | mitochondria | 3.1.4.4 | PLD1 | 11481335, 8530346
Alcohol Dehydrogenase (NADP+) | alkyl-glycerone-3-phosphate + H+ + NADPH => NADP+ + 1-Alkyl-Sn-Glycerol 3-Phosphate | cytosol | 1.1.1.2 | AKR1A1 | 3615425

Genes: GK5, GK2, GK, GK3, CHPT1, CEPT1, GPD1, GPD1L, GPD2, GPAM, GPAT3, GPAT4, GPAT2, ABHD5, AGPAT4, MBOAT2, AGPAT5, AGPAT3, AGPAT2, MBOAT1, LCLAT1, AGPAT1, CDS2, CDS1, PGS1, CRLS1, PLPP1, LPIN2, PLPPR2, PLPPR4, PLPPR3, LPIN3, LPIN1, PLPP2, PLPP5, PLPP3, PLPP4, CDIPT, SELENOI, PISD, PTDSS2, PTDSS1, PLD1, PLD3, PLD2, PLD4, PLD6, PLA2G10, PLA2G3, PLA2G4C, PLA2G4A, PLA2G2D, PLA2G12A, PLA2G5, PLA2G12B, PLA2G2F, PLA2G4D, PLB1, PLA2G4F, JMJD7-PLA2G4B, PLA2G1B, PLAAT3, PLA2G6, PLA2G2C, PLA2G4E, PLA2G2A, PLA2G2E, PLA2G4B, LPCAT2, LPCAT3, LPCAT1, LPCAT4, LYPLA2, PNPLA6, PLA2G15, LGALS13, CLC, LYPLA1, PNPLA7, PNPLA8, ASPG, CLCF1, LCAT, GPCPD1, CHKB, CHKA, PCYT1B, PCYT1A, CHAT, ACHE, BCHE, ETNK1, ETNK2, PHOSPHO1, PCYT2, PEMT, CYP27A1, AKR1A1, AGPS, PAFAH1B1, PAFAH1B3, PAFAH2, PAFAH1B2, PLA2G7, TKFC, ENPP6, DGKZ, DGKI, PTPMT1

Subsystem: Glycerophospholipid metabolism